Cardiolipin Biosynthesis CL(i-15:0/18:2(9Z,11Z)/19:0/24:0) (SMP0242376, PW244128)

Organism: Homo sapiens
Category: Metabolite Pathway / Metabolic

Reactions among these elements
1. Dihydroxyacetone phosphate + NADH => Glycerol 3-phosphate + NAD; catalyst: Glycerol-3-phosphate dehydrogenase [NAD(+)], cytoplasmic (GPD1)
2. Isopentadecanoyl-CoA + Glycerol 3-phosphate => Coenzyme A + LysoPA(i-15:0/0:0); catalyst: Glycerol-3-phosphate acyltransferase

Proteins
Glycerol-3-phosphate dehydrogenase [NAD(+)], cytoplasmic (GPD1, P21695); 1-Acyl-sn-glycerol-3-phosphate acyltransferase epsilon (AGPAT5, Q9NUQ2); Phosphatidate cytidylyltransferase 2 (CDS2, O95674); CDP-diacylglycerol--glycerol-3-phosphate 3-phosphatidyltransferase, mitochondrial (PGS1, Q32NB8); Phosphatidylglycerophosphatase and protein-tyrosine phosphatase 1 (PTPMT1, Q8WUK0); Cardiolipin synthase (CRLS1, Q9UJA2); Glycerol-3-phosphate acyltransferase

Genes in the diagram
GPAM

Metabolites
(9Z,11Z)-Octadecadienoyl-CoA; CDP-DG(i-15:0/18:2(9Z,11Z)); Coenzyme A; Cytidine monophosphate; Cytidine triphosphate; Dihydroxyacetone phosphate; Glycerol 3-phosphate; Hydrogen Ion; Isopentadecanoyl-CoA; LysoPA(i-15:0/0:0); NAD; NADH; PG(16:0/16:0); Phosphate; Pyrophosphate; Water

Description
Cardiolipin (CL) is an important component of the inner mitochondrial membrane where it constitutes about 20% of the total lipid composition. It is essential for the optimal function of numerous enzymes that are involved in mitochondrial energy metabolism (Wikipedia). Cardiolipin biosynthesis occurs mainly in the mitochondria, but there also exists an alternative synthesis route for CDP-diacylglycerol that takes place in the endoplasmic reticulum. This second route may supplement this pathway. All membrane-localized enzymes are coloured dark green in the image. First, dihydroxyacetone phosphate (or glycerone phosphate) from glycolysis is used by the cytosolic enzyme glycerol-3-phosphate dehydrogenase [NAD(+)] to synthesize sn-glycerol 3-phosphate. Second, the mitochondrial outer membrane enzyme glycerol-3-phosphate acyltransferase esterifies an acyl-group to the sn-1 position of sn-glycerol 3-phosphate to form 1-acyl-sn-glycerol 3-phosphate (lysophosphatidic acid or LPA). Third, the enzyme 1-acyl-sn-glycerol-3-phosphate acyltransferase converts LPA into phosphatidic acid (PA or 1,2-diacyl-sn-glycerol 3-phosphate) by esterifying an acyl-group to the sn-2 position of the glycerol backbone. PA is then transferred to the inner mitochondrial membrane to continue cardiolipin synthesis. Fourth, magnesium-dependent phosphatidate cytidylyltransferase catalyzes the conversion of PA into CDP-diacylglycerol. Fifth, CDP-diacylglycerol--glycerol-3-phosphate 3-phosphatidyltransferase synthesizes phosphatidylglycerophosphate (PGP). Sixth, phosphatidylglycerophosphatase and protein-tyrosine phosphatase dephosphorylates PGP to form phosphatidylglycerol (PG). Last, cardiolipin synthase catalyzes the synthesis of cardiolipin by transferring a phosphatidyl group from a second CDP-diacylglycerol to PG. It requires a divalent metal cation cofactor.

References
PMID 16678169, PMID 21173190, PMID 22409430, PMID 18238778, PMID 16460752, PMID 24549054, PMID 7772607, PMID 14702039, PMID 17974005